A KEGG organism pathway
Organism: Xanthomonas citri pv. fuscans (Prokaryotes > Bacteria > other Gammaproteobacteria > Xanthomonas)
Projected from a reference pathway through KEGG orthologs, so not all of it need apply to this organism.

[Reaction sequence 1]
1. Pyruvate + Thiamin diphosphate => 2-(alpha-Hydroxyethyl)thiamine diphosphate. Pyruvate + Thiamin diphosphate <=> 2-(alpha-Hydroxyethyl)thiamine diphosphate + CO2 (R00014, EC 1.2.4.1). Catalysed by pyruvate dehydrogenase E1 component: aceE (XFF4834R_chr05720).
2. 2-(alpha-Hydroxyethyl)thiamine diphosphate + Enzyme N6-(lipoyl)lysine <=> [Dihydrolipoyllysine-residue acetyltransferase] S-acetyldihydrolipoyllysine + Thiamin diphosphate (R03270, EC 1.2.4.1). Catalysed by pyruvate dehydrogenase E1 component: aceE.
3. [Dihydrolipoyllysine-residue acetyltransferase] S-acetyldihydrolipoyllysine => Acetyl-CoA + Enzyme N6-(dihydrolipoyl)lysine. Acetyl-CoA + Enzyme N6-(dihydrolipoyl)lysine <=> CoA + [Dihydrolipoyllysine-residue acetyltransferase] S-acetyldihydrolipoyllysine (R02569, EC 2.3.1.12). Catalysed by pyruvate dehydrogenase E2 component (dihydrolipoyllysine-residue acetyltransferase): aceF (XFF4834R_chr35570).
- Alternative to steps 1-3: Pyruvate => Acetyl-CoA. Pyruvate + CoA + NAD+ <=> Acetyl-CoA + CO2 + NADH + H+ (R00209, EC 1.2.1.104). Catalysed by pyruvate dehydrogenase E1 component: aceE; dihydrolipoyl dehydrogenase: XFF4834R_chr29820, lpdA (XFF4834R_chr35550); pyruvate dehydrogenase E2 component (dihydrolipoyllysine-residue acetyltransferase): aceF.
4. Enzyme N6-(dihydrolipoyl)lysine <=> Enzyme N6-(lipoyl)lysine. Enzyme N6-(dihydrolipoyl)lysine + NAD+ <=> Enzyme N6-(lipoyl)lysine + NADH + H+ (R07618, EC 1.8.1.4). Catalysed by dihydrolipoyl dehydrogenase: XFF4834R_chr29820, lpdA.

[Reaction sequence 2]
1. Octanoyl-[acp] => [Lipoyl-carrier protein E2]-N6-octanoyl-L-lysine. Octanoyl-[acp] + Lipoyl-carrier protein E2 <=> [Lipoyl-carrier protein E2]-N6-octanoyl-L-lysine + Acyl-carrier protein (R12427, EC 2.3.1.181). Catalysed by lipoyl(octanoyl) transferase: lipB (XFF4834R_chr06760).
2. [Lipoyl-carrier protein E2]-N6-octanoyl-L-lysine => Enzyme N6-(dihydrolipoyl)lysine. [Lipoyl-carrier protein E2]-N6-octanoyl-L-lysine + [Fe-S] cluster scaffold protein carrying a [4Fe-4S]2+ cluster + 2 S-Adenosyl-L-methionine + 2 Reduced [2Fe-2S] ferredoxin + 8 H+ <=> Enzyme N6-(dihydrolipoyl)lysine + [Fe-S] cluster scaffold protein + 2 Hydrogen sulfide + 4 Fe2+ + 2 L-Methionine + 2 5'-Deoxyadenosine + 2 Oxidized [2Fe-2S] ferredoxin (R12423, EC 2.8.1.8). Catalysed by lipoyl synthase: lipA (XFF4834R_chr06770).
3. From the substrate of step 1: Octanoyl-[acp] => [Glycine cleavage system H]-N6-octanoyl-L-lysine. Octanoyl-[acp] + Glycine cleavage system H <=> [Glycine cleavage system H]-N6-octanoyl-L-lysine + Acyl-carrier protein (R12428, EC 2.3.1.181). Catalysed by lipoyl(octanoyl) transferase: lipB.
4. [Glycine cleavage system H]-N6-octanoyl-L-lysine => Dihydrolipoylprotein. [Glycine cleavage system H]-N6-octanoyl-L-lysine + [Fe-S] cluster scaffold protein carrying a [4Fe-4S]2+ cluster + 2 S-Adenosyl-L-methionine + 2 Reduced [2Fe-2S] ferredoxin + 8 H+ <=> Dihydrolipoylprotein + [Fe-S] cluster scaffold protein + 2 Hydrogen sulfide + 4 Fe2+ + 2 L-Methionine + 2 5'-Deoxyadenosine + 2 Oxidized [2Fe-2S] ferredoxin (R12424, EC 2.8.1.8). Catalysed by lipoyl synthase: lipA.

[Reaction sequence 3]
1. Glycine + Lipoylprotein <=> [Protein]-S8-aminomethyldihydrolipoyllysine + CO2 (R03425, EC 1.4.4.2). Catalysed by glycine cleavage system P protein (glycine dehydrogenase): gcvP (XFF4834R_chr33260).
2. [Protein]-S8-aminomethyldihydrolipoyllysine + Tetrahydrofolate <=> Dihydrolipoylprotein + 5,10-Methylenetetrahydrofolate + Ammonia (R04125, EC 2.1.2.10). Catalysed by glycine cleavage system T protein (aminomethyltransferase): gcvT (XFF4834R_chr15720).
3. Dihydrolipoylprotein <=> Lipoylprotein. Dihydrolipoylprotein + NAD+ <=> Lipoylprotein + NADH + H+ (R03815, EC 1.8.1.4). Catalysed by dihydrolipoyl dehydrogenase: XFF4834R_chr29820, lpdA.
4. From the substrate of step 2: Glycine + Tetrahydrofolate => Ammonia + 5,10-Methylenetetrahydrofolate. Glycine + Tetrahydrofolate + NAD+ <=> 5,10-Methylenetetrahydrofolate + Ammonia + CO2 + NADH + H+ (R01221, EC 1.4.1.27). Catalysed by glycine cleavage system P protein (glycine dehydrogenase): gcvP; dihydrolipoyl dehydrogenase: XFF4834R_chr29820, lpdA; glycine cleavage system T protein (aminomethyltransferase): gcvT; glycine cleavage system H protein: gcvH (XFF4834R_chr15730).

[Further reactions]
- Links Enzyme N6-(dihydrolipoyl)lysine + 2-Methylpropanoyl-CoA and [Dihydrolipoyllysine-residue (2-methylpropanoyl)transferase] S-(2-methylpropanoyl)dihydrolipoyllysine. 2-Methylpropanoyl-CoA + Enzyme N6-(dihydrolipoyl)lysine <=> CoA + [Dihydrolipoyllysine-residue (2-methylpropanoyl)transferase] S-(2-methylpropanoyl)dihydrolipoyllysine (R02662, EC 2.3.1.168). Catalysed by 2-oxoisovalerate dehydrogenase E2 component (dihydrolipoyl transacylase): XFF4834R_chr04350.
- Links Enzyme N6-(dihydrolipoyl)lysine + (S)-2-Methylbutanoyl-CoA and [Dihydrolipoyllysine-residue (2-methylpropanoyl)transferase] S-(2-methylbutanoyl)dihydrolipoyllysine. (S)-2-Methylbutanoyl-CoA + Enzyme N6-(dihydrolipoyl)lysine <=> CoA + [Dihydrolipoyllysine-residue (2-methylpropanoyl)transferase] S-(2-methylbutanoyl)dihydrolipoyllysine (R03174, EC 2.3.1.168). Catalysed by 2-oxoisovalerate dehydrogenase E2 component (dihydrolipoyl transacylase): XFF4834R_chr04350.
- Links Enzyme N6-(dihydrolipoyl)lysine + 3-Methylbutanoyl-CoA and [Dihydrolipoyllysine-residue (2-methylpropanoyl)transferase] S-(3-methylbutanoyl)dihydrolipoyllysine. 3-Methylbutanoyl-CoA + Enzyme N6-(dihydrolipoyl)lysine <=> CoA + [Dihydrolipoyllysine-residue (2-methylpropanoyl)transferase] S-(3-methylbutanoyl)dihydrolipoyllysine (R04097, EC 2.3.1.168). Catalysed by 2-oxoisovalerate dehydrogenase E2 component (dihydrolipoyl transacylase): XFF4834R_chr04350.
- 2-Oxoglutarate + Thiamin diphosphate => 3-Carboxy-1-hydroxypropyl-ThPP. 2-Oxoglutarate + Thiamin diphosphate <=> 3-Carboxy-1-hydroxypropyl-ThPP + CO2 (R00621, EC 1.2.4.2). Catalysed by 2-oxoglutarate dehydrogenase E1 component: sucA (XFF4834R_chr29800).
- 3-Carboxy-1-hydroxypropyl-ThPP + Enzyme N6-(lipoyl)lysine <=> [Dihydrolipoyllysine-residue succinyltransferase] S-succinyldihydrolipoyllysine + Thiamin diphosphate (R03316, EC 1.2.4.2). Catalysed by 2-oxoglutarate dehydrogenase E1 component: sucA.
- Links Thiamin diphosphate + 3-Methyl-2-oxobutanoic acid and 2-Methyl-1-hydroxypropyl-ThPP. 3-Methyl-2-oxobutanoic acid + Thiamin diphosphate <=> 2-Methyl-1-hydroxypropyl-ThPP + CO2 (R07599, EC 1.2.4.4). Catalysed by 2-oxoisovalerate dehydrogenase E1 component subunit alpha: XFF4834R_chr04380; 2-oxoisovalerate dehydrogenase E1 component subunit beta: XFF4834R_chr04370.
- Links 2-Methyl-1-hydroxypropyl-ThPP + Enzyme N6-(lipoyl)lysine and Thiamin diphosphate + [Dihydrolipoyllysine-residue (2-methylpropanoyl)transferase] S-(2-methylpropanoyl)dihydrolipoyllysine. 2-Methyl-1-hydroxypropyl-ThPP + Enzyme N6-(lipoyl)lysine <=> [Dihydrolipoyllysine-residue (2-methylpropanoyl)transferase] S-(2-methylpropanoyl)dihydrolipoyllysine + Thiamin diphosphate (R07600, EC 1.2.4.4). Catalysed by 2-oxoisovalerate dehydrogenase E1 component subunit alpha: XFF4834R_chr04380; 2-oxoisovalerate dehydrogenase E1 component subunit beta: XFF4834R_chr04370.
- Links Thiamin diphosphate + 4-Methyl-2-oxopentanoate and 3-Methyl-1-hydroxybutyl-ThPP. 4-Methyl-2-oxopentanoate + Thiamin diphosphate <=> 3-Methyl-1-hydroxybutyl-ThPP + CO2 (R07601, EC 1.2.4.4). Catalysed by 2-oxoisovalerate dehydrogenase E1 component subunit alpha: XFF4834R_chr04380; 2-oxoisovalerate dehydrogenase E1 component subunit beta: XFF4834R_chr04370.
- Links 3-Methyl-1-hydroxybutyl-ThPP + Enzyme N6-(lipoyl)lysine and Thiamin diphosphate + [Dihydrolipoyllysine-residue (2-methylpropanoyl)transferase] S-(3-methylbutanoyl)dihydrolipoyllysine. 3-Methyl-1-hydroxybutyl-ThPP + Enzyme N6-(lipoyl)lysine <=> [Dihydrolipoyllysine-residue (2-methylpropanoyl)transferase] S-(3-methylbutanoyl)dihydrolipoyllysine + Thiamin diphosphate (R07602, EC 1.2.4.4). Catalysed by 2-oxoisovalerate dehydrogenase E1 component subunit alpha: XFF4834R_chr04380; 2-oxoisovalerate dehydrogenase E1 component subunit beta: XFF4834R_chr04370.
- Links Thiamin diphosphate + (S)-3-Methyl-2-oxopentanoic acid and 2-Methyl-1-hydroxybutyl-ThPP. (S)-3-Methyl-2-oxopentanoic acid + Thiamin diphosphate <=> 2-Methyl-1-hydroxybutyl-ThPP + CO2 (R07603, EC 1.2.4.4). Catalysed by 2-oxoisovalerate dehydrogenase E1 component subunit alpha: XFF4834R_chr04380; 2-oxoisovalerate dehydrogenase E1 component subunit beta: XFF4834R_chr04370.
- Links 2-Methyl-1-hydroxybutyl-ThPP + Enzyme N6-(lipoyl)lysine and Thiamin diphosphate + [Dihydrolipoyllysine-residue (2-methylpropanoyl)transferase] S-(2-methylbutanoyl)dihydrolipoyllysine. 2-Methyl-1-hydroxybutyl-ThPP + Enzyme N6-(lipoyl)lysine <=> [Dihydrolipoyllysine-residue (2-methylpropanoyl)transferase] S-(2-methylbutanoyl)dihydrolipoyllysine + Thiamin diphosphate (R07604, EC 1.2.4.4). Catalysed by 2-oxoisovalerate dehydrogenase E1 component subunit alpha: XFF4834R_chr04380; 2-oxoisovalerate dehydrogenase E1 component subunit beta: XFF4834R_chr04370.
- [Dihydrolipoyllysine-residue succinyltransferase] S-glutaryldihydrolipoyllysine => Enzyme N6-(dihydrolipoyl)lysine + Glutaryl-CoA. Glutaryl-CoA + Enzyme N6-(dihydrolipoyl)lysine <=> CoA + [Dihydrolipoyllysine-residue succinyltransferase] S-glutaryldihydrolipoyllysine (R02571, EC 2.3.1.61). Catalysed by 2-oxoglutarate dehydrogenase E2 component (dihydrolipoamide succinyltransferase): sucB (XFF4834R_chr29810).
- [Dihydrolipoyllysine-residue succinyltransferase] S-succinyldihydrolipoyllysine => Succinyl-CoA + Enzyme N6-(dihydrolipoyl)lysine. Succinyl-CoA + Enzyme N6-(dihydrolipoyl)lysine <=> CoA + [Dihydrolipoyllysine-residue succinyltransferase] S-succinyldihydrolipoyllysine (R02570, EC 2.3.1.61). Catalysed by 2-oxoglutarate dehydrogenase E2 component (dihydrolipoamide succinyltransferase): sucB.

Name of this pathway: Lipoic acid metabolism - Xanthomonas citri pv. fuscans
KEGG pathway xfu00785
Class: Metabolism > Metabolism of cofactors and vitamins

[Modules complete in this genome]
- Glycine cleavage system (M00621)
- Pyruvate oxidation, pyruvate => acetyl-CoA (M00307)
- Lipoic acid biosynthesis, plants and bacteria, octanoyl-ACP => dihydrolipoyl-E2/H (M00881)
